One subsystem of AGORA2 Streptococcus agalactiae GB00300, a genome-scale metabolic model of Streptococcus agalactiae GB00300, version 2.01: 11 reactions and 16 genes.

1. 3-deoxy-D-arabino-heptulosonate 7-phosphate synthetase, EC 4.1.2.15
   D-Erythrose 4-phosphate + H2O + Phosphoenolpyruvate -> 2-Dehydro-3-deoxy-D-arabino-heptonate 7-phosphate + phosphate  (cytosol)
   Genes: unknown gene and SAG0324_RS120535 and unknown gene

2. 3-dehydroquinate synthase, EC 4.2.3.4
   2-Dehydro-3-deoxy-D-arabino-heptonate 7-phosphate -> 3-Dehydroquinate + phosphate  (cytosol)
   Genes: WP_001195726.1 or SAG0324_RS112385

3. 3-dehydroquinate dehydratase, irreversible, EC 4.2.1.10
   3-Dehydroquinate -> 3-Dehydroshikimate + H2O  (cytosol)
   Genes: SAG0324_RS112380 or WP_000589158.1

4. shikimate dehydrogenase, EC 1.1.1.25
   3-Dehydroshikimate + H+ + NADPH <-> NADP+ + Shikimate  (cytosol)
   Genes: SAG0324_RS120505 or WP_001086864.1

5. shikimate kinase, EC 2.7.1.71
   ATP + Shikimate -> ADP + H+ + Shikimate 5-phosphate  (cytosol)
   Genes: 1154915.3.968_1.peg

6. 3-phosphoshikimate 1-carboxyvinyltransferase, EC 2.5.1.19
   Phosphoenolpyruvate + Shikimate 5-phosphate <-> 5-O-(1-Carboxyvinyl)-3-phosphoshikimate + phosphate  (cytosol)
   Genes: 1154915.3.969_6.peg

7. chorismate synthase, EC 4.2.3.5
   5-O-(1-Carboxyvinyl)-3-phosphoshikimate -> chorismate + phosphate  (cytosol)
   Genes: 1154915.3.2104.peg

8. chorismate mutase, EC 5.4.99.5
   chorismate -> Prephenate  (cytosol)
   Genes: 1154915.3.1647_10.peg or 1154915.3.1876_10.peg

9. L-arogenate:2-oxoglutarate aminotransferase, EC 2.6.1.57
   L-Arogenate + Oxaloacetate <-> L-aspartate + Prephenate  (cytosol)
   Genes: 1154915.3.1444_18.peg or 1154915.3.1661_21.peg

10. Phenylalanine Transaminase, EC 2.6.1.1, 2.6.1.42, 2.6.1.5, 2.6.1.57, 2.6.1.58, 2.6.1.9
   2-Oxoglutarate + L-phenylalanine <-> L-glutamate + keto-phenylpyruvate  (cytosol)
   Genes: 1154915.3.1444_18.peg or 1154915.3.1661_21.peg

11. L-Phenylalanine Carboxy-Lyase, EC 4.1.1.28, 4.1.1.53
   H+ + L-phenylalanine -> CO2 + 2-phenylethanamine  (cytosol)
   Genes: WP_000019274.1 or SAG0324_RS118350

Subsystem: Phenylalanine metabolism